# Bacterial secretion system - Chromobacterium sp. HL1
KEGG pathway chhl03070
Organism: Chromobacterium sp. HL1 (Prokaryotes > Bacteria > Betaproteobacteria > Neisseriales)
The steps and any description are KEGG's general ones. This genome's genes are matched to them by orthology.
Only part of this genome's gene assignments is listed here.
Class: Environmental Information Processing > Membrane transport

Genes:
- gspF (AB1Z25_18320): general secretion pathway protein F [K02455]
- gspI (AB1Z25_18300): general secretion pathway protein I [K02458]
- gspK (AB1Z25_18290): general secretion pathway protein K [K02460]
- secG (AB1Z25_17245): preprotein translocase subunit SecG [K03075]
